Pathway: Cell cycle - Caulobacter - Rickettsia rickettsii Colombia
KEGG pathway rrc04112
Organism: Rickettsia rickettsii Colombia (Prokaryotes > Bacteria > Alphaproteobacteria > Rickettsia)
Projected from a reference pathway through KEGG orthologs, so not all of it need apply to this organism.
Class: Cellular Processes > Cell growth and death

Cell cycle progression of Caulobacter crescentus is implemented by an elaborate transcriptional regulatory network. During the life cycle, Caulobacter divides asymmetrically producing two distinct cell types with specialized development programs. The sessile stalked cell immediately initiates a new round of division cycle, whereas the motile swarmer cell remains in the G1 phase for a defined interval before differentiating into the stalked cell and entering into the S phase. The division process is centered around three master regulator proteins, DnaA, GcrA, and CtrA. DnaA and GcrA together drive the synthesis of proteins needed to complete DNA replication. CtrA controls the transcription of a diverse group of genes, which are required for essential morphological, metabolic, and cell cycle events.

Interactions and regulation (reference wiring, genes placed by orthology):
* Key: -> activation, -| inhibition, => induced expression, =| repressed expression, --- binding, -+- dissociation, ..> indirect effect, -/- lost interaction, ... state change.
* RPL_01755 [pleC] -> pleD (phosphorylation)
* dnaA => RPL_04490 [dnaB]
* the complex of clpP + clpX -| RPL_00595 [ctrA]
* RPL_00595 [ctrA] => RPL_01885 [ftsQ]; RPL_05645 [ftsZ]; RPL_01890 [ftsA]; RPL_03135 [ftsW]; murG; pleD

Genes:
* RPL_03545: ATP-dependent protease La [K01338; EC 3.4.21.53]
* clpP (RPL_04175): ATP-dependent Clp protease proteolytic subunit [K01358; EC 3.4.21.92]
* dnaA (RPL_05105): chromosomal replication initiation protein [K02313]
* RPL_04490: replicative DNA helicase [K02314; EC 5.6.2.3]
* pleD (RPL_01815): response regulator PleD [K02488; EC 2.7.7.65]
* murG (RPL_03140): undecaprenyldiphospho-muramoylpentapeptide beta-N-acetylglucosaminyltransferase [K02563; EC 2.4.1.227]
* RPL_05645: cell division protein FtsZ [K03531]
* clpX (RPL_05970): ATP-dependent protease ATP-binding subunit ClpX [K03544]
* RPL_03135: cell division protein FtsW [K03588; EC 2.4.99.28]
* RPL_01885: cell division protein ftsQ [K03589]
* RPL_01890: cell division protein FtsA [K03590]
* RPL_07370: aspartyl protease family protein [K06985]
* RPL_01755: sensory transduction protein kinase [K07716; EC 2.7.13.3]
* RPL_01145: M50 family membrane endopeptidase [K11749; EC 3.4.24.-]
* RPL_00595: cell cycle transcriptional regulator [K13584]
